Reactions with no subsystem in Bacillus anthracis str. Ames (part 12 of 22)
Subsystem of Bacillus anthracis str. Ames SEED model (ModelSEED/ProjectNotebooks), a genome-scale metabolic model of Bacillus anthracis str. Ames. It holds 712 reactions and 584 genes.

(continued) peg.296 and peg.297 and peg.3120 and peg.33 and peg.3617 and peg.3636 and peg.3648 and peg.3652 and peg.3666 and peg.3674 and peg.368 and peg.3730 and peg.4185 and peg.4198 and peg.4263 and peg.4316 and peg.4318 and peg.4331 and peg.4433 and peg.4434 and peg.4435 and peg.4534 and peg.4537 and peg.4613 and peg.5159 and peg.5292 and peg.5295 and peg.5297 and peg.5311 and peg.59 and peg.73 and peg.83 and peg.85 and peg.90 and peg.94 and peg.95 and peg.96) or (peg.101 and peg.102 and peg.105 and peg.106 and peg.107 and peg.108 and peg.109 and peg.11 and peg.110 and peg.111 and peg.112 and peg.113 and peg.114 and peg.115 and peg.116 and peg.117 and peg.118 and peg.119 and peg.120 and peg.121 and peg.122 and peg.123 and peg.124 and peg.125 and peg.130 and peg.131 and peg.132 and peg.134 and peg.138 and peg.139 and peg.1996 and peg.2002 and peg.2006 and peg.2195 and peg.295 and peg.296 and peg.297 and peg.3120 and peg.33 and peg.3617 and peg.3636 and peg.3648 and peg.3652 and peg.3666 and peg.3674 and peg.368 and peg.3730 and peg.4185 and peg.4198 and peg.4263 and peg.4316 and peg.4318 and peg.4331 and peg.4433 and peg.4434 and peg.4435 and peg.4534 and peg.4613 and peg.4918 and peg.5159 and peg.5292 and peg.5295 and peg.5297 and peg.5311 and peg.59 and peg.73 and peg.83 and peg.85 and peg.90 and peg.94 and peg.95 and peg.96) or (peg.101 and peg.102 and peg.105 and peg.106 and peg.107 and peg.108 and peg.109 and peg.11 and peg.110 and peg.111 and peg.112 and peg.113 and peg.114 and peg.115 and peg.116 and peg.117 and peg.118 and peg.119 and peg.120 and peg.121 and peg.122 and peg.123 and peg.124 and peg.125 and peg.130 and peg.131 and peg.132 and peg.134 and peg.138 and peg.139 and peg.1996 and peg.2002 and peg.2006 and peg.295 and peg.296 and peg.297 and peg.3120 and peg.33 and peg.3617 and peg.3628 and peg.3636 and peg.3648 and peg.3652 and peg.3666 and peg.3674 and peg.3730 and peg.4143 and peg.4185 and peg.4198 and peg.4263 and peg.4316 and peg.4318 and peg.4331 and peg.4433 and peg.4434 and peg.4435 and peg.4448 and peg.4449 and peg.4451 and peg.4534 and peg.4537 and peg.4613 and peg.5159 and peg.5292 and peg.5295 and peg.5297 and peg.5311 and peg.59 and peg.73 and peg.83 and peg.85 and peg.94 and peg.95 and peg.96) or (peg.101 and peg.102 and peg.105 and peg.106 and peg.107 and peg.108 and peg.109 and peg.11 and peg.110 and peg.111 and peg.112 and peg.113 and peg.114 and peg.115 and peg.116 and peg.117 and peg.118 and peg.119 and peg.120 and peg.121 and peg.122 and peg.123 and peg.124 and peg.125 and peg.130 and peg.131 and peg.132 and peg.134 and peg.138 and peg.139 and peg.1996 and peg.2002 and peg.2006 and peg.295 and peg.296 and peg.297 and peg.3120 and peg.33 and peg.3617 and peg.3628 and peg.3636 and peg.3648 and peg.3652 and peg.3666 and peg.3674 and peg.3730 and peg.4143 and peg.4185 and peg.4198 and peg.4263 and peg.4316 and peg.4318 and peg.4331 and peg.4433 and peg.4434 and peg.4435 and peg.4448 and peg.4449 and peg.4451 and peg.4534 and peg.4613 and peg.4918 and peg.5159 and peg.5292 and peg.5295 and peg.5297 and peg.5311 and peg.59 and peg.73 and peg.83 and peg.85 and peg.94 and peg.95 and peg.96) or (peg.101 and peg.102 and peg.105 and peg.106 and peg.107 and peg.108 and peg.109 and peg.11 and peg.110 and peg.111 and peg.112 and peg.113 and peg.114 and peg.115 and peg.116 and peg.117 and peg.118 and peg.119 and peg.120 and peg.121 and peg.122 and peg.123 and peg.124 and peg.125 and peg.130 and peg.131 and peg.132 and peg.134 and peg.138 and peg.139 and peg.1996 and peg.2002 and peg.2006 and peg.295 and peg.296 and peg.297 and peg.3120 and peg.33 and peg.3617 and peg.3628 and peg.3636 and peg.3648 and peg.3652 and peg.3666 and peg.3674 and peg.3730 and peg.4185 and peg.4198 and peg.4220 and peg.4263 and peg.4316 and peg.4318 and peg.4331 and peg.4433 and peg.4434 and peg.4435 and peg.4448 and peg.4449 and peg.4451 and peg.4534 and peg.4537 and peg.4613 and peg.5159 and peg.5292 and peg.5295 and peg.5297 and peg.5311 and peg.59 and peg.73 and peg.83 and peg.85 and peg.94 and peg.95 and peg.96) or (peg.101 and peg.102 and peg.105 and peg.106 and peg.107 and peg.108 and peg.109 and peg.11 and peg.110 and peg.111 and peg.112 and peg.113 and peg.114 and peg.115 and peg.116 and peg.117 and peg.118 and peg.119 and peg.120 and peg.121 and peg.122 and peg.123 and peg.124 and peg.125 and peg.130 and peg.131 and peg.132 and peg.134 and peg.138 and peg.139 and peg.1996 and peg.2002 and peg.2006 and peg.295 and peg.296 and peg.297 and peg.3120 and peg.33 and peg.3617 and peg.3628 and peg.3636 and peg.3648 and peg.3652 and peg.3666 and peg.3674 and peg.3730 and peg.4185 and peg.4198 and peg.4220 and peg.4263 and peg.4316 and peg.4318 and peg.4331 and peg.4433 and peg.4434 and peg.4435 and peg.4448 and peg.4449 and peg.4451 and peg.4534 and peg.4613 and peg.4918 and peg.5159 and peg.5292 and peg.5295 and peg.5297 and peg.5311 and peg.59 and peg.73 and peg.83 and peg.85 and peg.94 and peg.95 and peg.96) or (peg.101 and peg.102 and peg.105 and peg.106 and peg.107 and peg.108 and peg.109 and peg.11 and peg.110 and peg.111 and peg.112 and peg.113 and peg.114 and peg.115 and peg.116 and peg.117 and peg.118 and peg.119 and peg.120 and peg.121 and peg.122 and peg.123 and peg.124 and peg.125 and peg.130 and peg.131 and peg.132 and peg.134 and peg.138 and peg.139 and peg.1996 and peg.2002 and peg.2006 and peg.295 and peg.296 and peg.297 and peg.3120 and peg.33 and peg.3617 and peg.3628 and peg.3636 and peg.3648 and peg.3652 and peg.3666 and peg.3674 and peg.3730 and peg.4185 and peg.4198 and peg.4263 and peg.4316 and peg.4318 and peg.4331 and peg.4433 and peg.4434 and peg.4435 and peg.4448 and peg.4449 and peg.4451 and peg.4534 and peg.4537 and peg.4613 and peg.5159 and peg.5292 and peg.5295 and peg.5297 and peg.5311 and peg.59 and peg.73 and peg.83 and peg.85 and peg.90 and peg.94 and peg.95 and peg.96) or (peg.101 and peg.102 and peg.105 and peg.106 and peg.107 and peg.108 and peg.109 and peg.11 and peg.110 and peg.111 and peg.112 and peg.113 and peg.114 and peg.115 and peg.116 and peg.117 and peg.118 and peg.119 and peg.120 and peg.121 and peg.122 and peg.123 and peg.124 and peg.125 and peg.130 and peg.131 and peg.132 and peg.134 and peg.138 and peg.139 and peg.1996 and peg.2002 and peg.2006 and peg.295 and peg.296 and peg.297 and peg.3120 and peg.33 and peg.3617 and peg.3628 and peg.3636 and peg.3648 and peg.3652 and peg.3666 and peg.3674 and peg.3730 and peg.4185 and peg.4198 and peg.4263 and peg.4316 and peg.4318 and peg.4331 and peg.4433 and peg.4434 and peg.4435 and peg.4448 and peg.4449 and peg.4451 and peg.4534 and peg.4613 and peg.4918 and peg.5159 and peg.5292 and peg.5295 and peg.5297 and peg.5311 and peg.59 and peg.73 and peg.83 and peg.85 and peg.90 and peg.94 and peg.95 and peg.96) or (peg.101 and peg.102 and peg.105 and peg.106 and peg.107 and peg.108 and peg.109 and peg.11 and peg.110 and peg.111 and peg.112 and peg.113 and peg.114 and peg.115 and peg.116 and peg.117 and peg.118 and peg.119 and peg.120 and peg.121 and peg.122 and peg.123 and peg.124 and peg.125 and peg.130 and peg.131 and peg.132 and peg.134 and peg.138 and peg.139 and peg.1996 and peg.2002 and peg.2006 and peg.295 and peg.296 and peg.297 and peg.3120 and peg.33 and peg.3617 and peg.3636 and peg.3648 and peg.3652 and peg.3666 and peg.3674 and peg.368 and peg.3730 and peg.4143 and peg.4185 and peg.4198 and peg.4263 and peg.4316 and peg.4318 and peg.4331 and peg.4433 and peg.4434 and peg.4435 and peg.4448 and peg.4449 and peg.4451 and peg.4534 and peg.4537 and peg.4613 and peg.5159 and peg.5292 and peg.5295 and peg.5297 and peg.5311 and peg.59 and peg.73 and peg.83 and peg.85 and peg.94 and peg.95 and peg.96) or (peg.101 and peg.102 and peg.105 and peg.106 and peg.107 and peg.108 and peg.109 and peg.11 and peg.110 and peg.111 and peg.112 and peg.113 and peg.114 and peg.115 and peg.116 and peg.117 and peg.118 and peg.119 and peg.120 and peg.121 and peg.122 and peg.123 and peg.124 and peg.125 and peg.130 and peg.131 and peg.132 and peg.134 and peg.138 and peg.139 and peg.1996 and peg.2002 and peg.2006 and peg.295 and peg.296 and peg.297 and peg.3120 and peg.33 and peg.3617 and peg.3636 and peg.3648 and peg.3652 and peg.3666 and peg.3674 and peg.368 and peg.3730 and peg.4143 and peg.4185 and peg.4198 and peg.4263 and peg.4316 and peg.4318 and peg.4331 and peg.4433 and peg.4434 and peg.4435 and peg.4448 and peg.4449 and peg.4451 and peg.4534 and peg.4613 and peg.4918 and peg.5159 and peg.5292 and peg.5295 and peg.5297 and peg.5311 and peg.59 and peg.73 and peg.83 and peg.85 and peg.94 and peg.95 and peg.96) or (peg.101 and peg.102 and peg.105 and peg.106 and peg.107 and peg.108 and peg.109 and peg.11 and peg.110 and peg.111 and peg.112 and peg.113 and peg.114 and peg.115 and peg.116 and peg.117 and peg.118 and peg.119 and peg.120 and peg.121 and peg.122 and peg.123 and peg.124 and peg.125 and peg.130 and peg.131 and peg.132 and peg.134 and peg.138 and peg.139 and peg.1996 and peg.2002 and peg.2006 and peg.295 and peg.296 and peg.297 and peg.3120 and peg.33 and peg.3617 and peg.3636 and peg.3648 and peg.3652 and peg.3666 and peg.3674 and peg.368 and peg.3730 and peg.4185 and peg.4198 and peg.4220 and peg.4263 and peg.4316 and peg.4318 and peg.4331 and peg.4433 and peg.4434 and peg.4435 and peg.4448 and peg.4449 and peg.4451 and peg.4534 and peg.4537 and peg.4613 and peg.5159 and peg.5292 and peg.5295 and peg.5297 and peg.5311 and peg.59 and peg.73 and peg.83 and peg.85 and peg.94 and peg.95 and peg.96) or (peg.101 and peg.102 and peg.105 and peg.106 and peg.107 and peg.108 and peg.109 and peg.11 and peg.110 and peg.111 and peg.112 and peg.113 and peg.114 and peg.115 and peg.116 and peg.117 and peg.118 and peg.119 and peg.120 and peg.121 and peg.122 and peg.123 and peg.124 and peg.125 and peg.130 and peg.131 and peg.132 and peg.134 and peg.138 and peg.139 and peg.1996 and peg.2002 and peg.2006 and peg.295 and peg.296 and peg.297 and peg.3120 and peg.33 and peg.3617 and peg.3636 and peg.3648 and peg.3652 and peg.3666 and peg.3674 and peg.368 and peg.3730 and peg.4185 and peg.4198 and peg.4220 and peg.4263 and peg.4316 and peg.4318 and peg.4331 and peg.4433 and peg.4434 and peg.4435 and peg.4448 and peg.4449 and peg.4451 and peg.4534 and peg.4613 and peg.4918 and peg.5159 and peg.5292 and peg.5295 and peg.5297 and peg.5311 and peg.59 and peg.73 and peg.83 and peg.85 and peg.94 and peg.95 and peg.96) or (peg.101 and peg.102 and peg.105 and peg.106 and peg.107 and peg.108 and peg.109 and peg.11 and peg.110 and peg.111 and peg.112 and peg.113 and peg.114 and peg.115 and peg.116 and peg.117 and peg.118 and peg.119 and peg.120 and peg.121 and peg.122 and peg.123 and peg.124 and peg.125 and peg.130 and peg.131 and peg.132 and peg.134 and peg.138 and peg.139 and peg.1996 and peg.2002 and peg.2006 and peg.295 and peg.296 and peg.297 and peg.3120 and peg.33 and peg.3617 and peg.3636 and peg.3648 and peg.3652 and peg.3666 and peg.3674 and peg.368 and peg.3730 and peg.4185 and peg.4198 and peg.4263 and peg.4316 and peg.4318 and peg.4331 and peg.4433 and peg.4434 and peg.4435 and peg.4448 and peg.4449 and peg.4451 and peg.4534 and peg.4537 and peg.4613 and peg.5159 and peg.5292 and peg.5295 and peg.5297 and peg.5311 and peg.59 and peg.73 and peg.83 and peg.85 and peg.90 and peg.94 and peg.95 and peg.96) or (peg.101 and peg.102 and peg.105 and peg.106 and peg.107 and peg.108 and peg.109 and peg.11 and peg.110 and peg.111 and peg.112 and peg.113 and peg.114 and peg.115 and peg.116 and peg.117 and peg.118 and peg.119 and peg.120 and peg.121 and peg.122 and peg.123 and peg.124 and peg.125 and peg.130 and peg.131 and peg.132 and peg.134 and peg.138 and peg.139 and peg.1996 and peg.2002 and peg.2006 and peg.295 and peg.296 and peg.297 and peg.3120 and peg.33 and peg.3617 and peg.3636 and peg.3648 and peg.3652 and peg.3666 and peg.3674 and peg.368 and peg.3730 and peg.4185 and peg.4198 and peg.4263 and peg.4316 and peg.4318 and peg.4331 and peg.4433 and peg.4434 and peg.4435 and peg.4448 and peg.4449 and peg.4451 and peg.4534 and peg.4613 and peg.4918 and peg.5159 and peg.5292 and peg.5295 and peg.5297 and peg.5311 and peg.59 and peg.73 and peg.83 and peg.85 and peg.90 and peg.94 and peg.95 and peg.96) or (peg.101 and peg.102 and peg.105 and peg.106 and peg.107 and peg.108 and peg.109 and peg.11 and peg.110 and peg.111 and peg.112 and peg.113 and peg.114 and peg.115 and peg.116 and peg.117 and peg.118 and peg.119 and peg.120 and peg.121 and peg.122 and peg.123 and peg.124 and peg.125 and peg.130 and peg.131 and peg.132 and peg.134 and peg.138 and peg.139 and peg.1996 and peg.2002 and peg.2195 and peg.295 and peg.296 and peg.297 and peg.3090 and peg.3120 and peg.33 and peg.3617 and peg.3628 and peg.3636 and peg.3648 and peg.3652 and peg.3666 and peg.3674 and peg.3730 and peg.4143 and peg.4185 and peg.4198 and peg.4263 and peg.4316 and peg.4318 and peg.4331 and peg.4433 and peg.4434 and peg.4435 and peg.4534 and peg.4537 and peg.4613 and peg.5159 and peg.5292 and peg.5295 and peg.5297 and peg.5311 and peg.59 and peg.73 and peg.83 and peg.85 and peg.94 and peg.95 and peg.96) or (peg.101 and peg.102 and peg.105 and peg.106 and peg.107 and peg.108 and peg.109 and peg.11 and peg.110 and peg.111 and peg.112 and peg.113 and peg.114 and peg.115 and peg.116 and peg.117 and peg.118 and peg.119 and peg.120 and peg.121 and peg.122 and peg.123 and peg.124 and peg.125 and peg.130 and peg.131 and peg.132 and peg.134 and peg.138 and peg.139 and peg.1996 and peg.2002 and peg.2195 and peg.295 and peg.296 and peg.297 and peg.3090 and peg.3120 and peg.33 and peg.3617 and peg.3628 and peg.3636 and peg.3648 and peg.3652 and peg.3666 and peg.3674 and peg.3730 and peg.4143 and peg.4185 and peg.4198 and peg.4263 and peg.4316 and peg.4318 and peg.4331 and peg.4433 and peg.4434 and peg.4435 and peg.4534 and peg.4613 and peg.4918 and peg.5159 and peg.5292 and peg.5295 and peg.5297 and peg.5311 and peg.59 and peg.73 and peg.83 and peg.85 and peg.94 and peg.95 and peg.96) or (peg.101 and peg.102 and peg.105 and peg.106 and peg.107 and peg.108 and peg.109 and peg.11 and peg.110 and peg.111 and peg.112 and peg.113 and peg.114 and peg.115 and peg.116 and peg.117 and peg.118 and peg.119 and peg.120 and peg.121 and peg.122 and peg.123 and peg.124 and peg.125 and peg.130 and peg.131 and peg.132 and peg.134 and peg.138 and peg.139 and peg.1996 and peg.2002 and peg.2195 and peg.295 and peg.296 and peg.297 and peg.3090 and peg.3120 and peg.33 and peg.3617 and peg.3628 and peg.3636 and peg.3648 and peg.3652 and peg.3666 and peg.3674 and peg.3730 and peg.4185 and peg.4198 and peg.4220 and peg.4263 and peg.4316 and peg.4318 and peg.4331 and peg.4433 and peg.4434 and peg.4435 and peg.4534 and peg.4537 and peg.4613 and peg.5159 and peg.5292 and peg.5295 and peg.5297 and peg.5311 and peg.59 and peg.73 and peg.83 and peg.85 and peg.94 and peg.95 and peg.96) or (peg.101 and peg.102 and peg.105 and peg.106 and peg.107 and peg.108 and peg.109 and peg.11 and peg.110 and peg.111 and peg.112 and peg.113 and peg.114 and peg.115 and peg.116 and peg.117 and peg.118 and peg.119 and peg.120 and peg.121 and peg.122 and peg.123 and peg.124 and peg.125 and peg.130 and peg.131 and peg.132 and peg.134 and peg.138 and peg.139 and peg.1996 and peg.2002 and peg.2195 and peg.295 and peg.296 and peg.297 and peg.3090 and peg.3120 and peg.33 and peg.3617 and peg.3628 and peg.3636 and peg.3648 and peg.3652 and peg.3666 and peg.3674 and peg.3730 and peg.4185 and peg.4198 and peg.4220 and peg.4263 and peg.4316 and peg.4318 and peg.4331 and peg.4433 and peg.4434 and peg.4435 and peg.4534 and peg.4613 and peg.4918 and peg.5159 and peg.5292 and peg.5295 and peg.5297 and peg.5311 and peg.59 and peg.73 and peg.83 and peg.85 and peg.94 and peg.95 and peg.96) or (peg.101 and peg.102 and peg.105 and peg.106 and peg.107 and peg.108 and peg.109 and peg.11 and peg.110 and peg.111 and peg.112 and peg.113 and peg.114 and peg.115 and peg.116 and peg.117 and peg.118 and peg.119 and peg.120 and peg.121 and peg.122 and peg.123 and peg.124 and peg.125 and peg.130 and peg.131 and peg.132 and peg.134 and peg.138 and peg.139 and peg.1996 and peg.2002 and peg.2195 and peg.295 and peg.296 and peg.297 and peg.3090 and peg.3120 and peg.33 and peg.3617 and peg.3628 and peg.3636 and peg.3648 and peg.3652 and peg.3666 and peg.3674 and peg.3730 and peg.4185 and peg.4198 and peg.4263 and peg.4316 and peg.4318 and peg.4331 and peg.4433 and peg.4434 and peg.4435 and peg.4534 and peg.4537 and peg.4613 and peg.5159 and peg.5292 and peg.5295 and peg.5297 and peg.5311 and peg.59 and peg.73 and peg.83 and peg.85 and peg.90 and peg.94 and peg.95 and peg.96) or (peg.101 and peg.102 and peg.105 and peg.106 and peg.107 and peg.108 and peg.109 and peg.11 and peg.110 and peg.111 and peg.112 and peg.113 and peg.114 and peg.115 and peg.116 and peg.117 and peg.118 and peg.119 and peg.120 and peg.121 and peg.122 and peg.123 and peg.124 and peg.125 and peg.130 and peg.131 and peg.132 and peg.134 and peg.138 and peg.139 and peg.1996 and peg.2002 and peg.2195 and peg.295 and peg.296 and peg.297 and peg.3090 and peg.3120 and peg.33 and peg.3617 and peg.3628 and peg.3636 and peg.3648 and peg.3652 and peg.3666 and peg.3674 and peg.3730 and peg.4185 and peg.4198 and peg.4263 and peg.4316 and peg.4318 and peg.4331 and peg.4433 and peg.4434 and peg.4435 and peg.4534 and peg.4613 and peg.4918 and peg.5159 and peg.5292 and peg.5295 and peg.5297 and peg.5311 and peg.59 and peg.73 and peg.83 and peg.85 and peg.90 and peg.94 and peg.95 and peg.96) or (peg.101 and peg.102 and peg.105 and peg.106 and peg.107 and peg.108 and peg.109 and peg.11 and peg.110 and peg.111 and peg.112 and peg.113 and peg.114 and peg.115 and peg.116 and peg.117 and peg.118 and peg.119 and peg.120 and peg.121 and peg.122 and peg.123 and peg.124 and peg.125 and peg.130 and peg.131 and peg.132 and peg.134 and peg.138 and peg.139 and peg.1996 and peg.2002 and peg.2195 and peg.295 and peg.296 and peg.297 and peg.3090 and peg.3120 and peg.33 and peg.3617 and peg.3636 and peg.3648 and peg.3652 and peg.3666 and peg.3674 and peg.368 and peg.3730 and peg.4143 and peg.4185 and peg.4198 and peg.4263 and peg.4316 and peg.4318 and peg.4331 and peg.4433 and peg.4434 and peg.4435 and peg.4534 and peg.4537 and peg.4613 and peg.5159 and peg.5292 and peg.5295 and peg.5297 and peg.5311 and peg.59 and peg.73 and peg.83 and peg.85 and peg.94 and peg.95 and peg.96) or (peg.101 and peg.102 and peg.105 and peg.106 and peg.107 and peg.108 and peg.109 and peg.11 and peg.110 and peg.111 and peg.112 and peg.113 and peg.114 and peg.115 and peg.116 and peg.117 and peg.118 and peg.119 and peg.120 and peg.121 and peg.122 and peg.123 and peg.124 and peg.125 and peg.130 and peg.131 and peg.132 and peg.134 and peg.138 and peg.139 and peg.1996 and peg.2002 and peg.2195 and peg.295 and peg.296 and peg.297 and peg.3090 and peg.3120 and peg.33 and peg.3617 and peg.3636 and peg.3648 and peg.3652 and peg.3666 and peg.3674 and peg.368 and peg.3730 and peg.4143 and peg.4185 and peg.4198 and peg.4263 and peg.4316 and peg.4318 and peg.4331 and peg.4433 and peg.4434 and peg.4435 and peg.4534 and peg.4613 and peg.4918 and peg.5159 and peg.5292 and peg.5295 and peg.5297 and peg.5311 and peg.59 and peg.73 and peg.83 and peg.85 and peg.94 and peg.95 and peg.96) or (peg.101 and peg.102 and peg.105 and peg.106 and peg.107 and peg.108 and peg.109 and peg.11 and peg.110 and peg.111 and peg.112 and peg.113 and peg.114 and peg.115 and peg.116 and peg.117 and peg.118 and peg.119 and peg.120 and peg.121 and peg.122 and peg.123 and peg.124 and peg.125 and peg.130 and peg.131 and peg.132 and peg.134 and peg.138 and peg.139 and peg.1996 and peg.2002 and peg.2195 and peg.295 and peg.296 and peg.297 and peg.3090 and peg.3120 and peg.33 and peg.3617 and peg.3636 and peg.3648 and peg.3652 and peg.3666 and peg.3674 and peg.368 and peg.3730 and peg.4185 and peg.4198 and peg.4220 and peg.4263 and peg.4316 and peg.4318 and peg.4331 and peg.4433 and peg.4434 and peg.4435 and peg.4534 and peg.4537 and peg.4613 and peg.5159 and peg.5292 and peg.5295 and peg.5297 and peg.5311 and peg.59 and peg.73 and peg.83 and peg.85 and peg.94 and peg.95 and peg.96) or (peg.101 and peg.102 and peg.105 and peg.106 and peg.107 and peg.108 and peg.109 and peg.11 and peg.110 and peg.111 and peg.112 and peg.113 and peg.114 and peg.115 and peg.116 and peg.117 and peg.118 and peg.119 and peg.120 and peg.121 and peg.122 and peg.123 and peg.124 and peg.125 and peg.130 and peg.131 and peg.132 and peg.134 and peg.138 and peg.139 and peg.1996 and peg.2002 and peg.2195 and peg.295 and peg.296 and peg.297 and peg.3090 and peg.3120 and peg.33 and peg.3617 and peg.3636 and peg.3648 and peg.3652 and peg.3666 and peg.3674 and peg.368 and peg.3730 and peg.4185 and peg.4198 and peg.4220 and peg.4263 and peg.4316 and peg.4318 and peg.4331 and peg.4433 and peg.4434 and peg.4435 and peg.4534 and peg.4613 and peg.4918 and peg.5159 and peg.5292 and peg.5295 and peg.5297 and peg.5311 and peg.59 and peg.73 and peg.83 and peg.85 and peg.94 and peg.95 and peg.96) or (peg.101 and peg.102 and peg.105 and peg.106 and peg.107 and peg.108 and peg.109 and peg.11 and peg.110 and peg.111 and peg.112 and peg.113 and peg.114 and peg.115 and peg.116 and peg.117 and peg.118 and peg.119 and peg.120 and peg.121 and peg.122 and peg.123 and peg.124 and peg.125 and peg.130 and peg.131 and peg.132 and peg.134 and peg.138 and peg.139 and peg.1996 and peg.2002 and peg.2195 and peg.295 and peg.296 and peg.297 and peg.3090 and peg.3120 and peg.33 and peg.3617 and peg.3636 and peg.3648 and peg.3652 and peg.3666 and peg.3674 and peg.368 and peg.3730 and peg.4185 and peg.4198 and peg.4263 and peg.4316 and peg.4318 and peg.4331 and peg.4433 and peg.4434 and peg.4435 and peg.4534 and peg.4537 and peg.4613 and peg.5159 and peg.5292 and peg.5295 and peg.5297 and peg.5311 and peg.59 and peg.73 and peg.83 and peg.85 and peg.90 and peg.94 and peg.95 and peg.96) or (peg.101 and peg.102 and peg.105 and peg.106 and peg.107 and peg.108 and peg.109 and peg.11 and peg.110 and peg.111 and peg.112 and peg.113 and peg.114 and peg.115 and peg.116 and peg.117 and peg.118 and peg.119 and peg.120 and peg.121 and peg.122 and peg.123 and peg.124 and peg.125 and peg.130 and peg.131 and peg.132 and peg.134 and peg.138 and peg.139 and peg.1996 and peg.2002 and peg.2195 and peg.295 and peg.296 and peg.297 and peg.3090 and peg.3120 and peg.33 and peg.3617 and peg.3636 and peg.3648 and peg.3652 and peg.3666 and peg.3674 and peg.368 and peg.3730 and peg.4185 and peg.4198 and peg.4263 and peg.4316 and peg.4318 and peg.4331 and peg.4433 and peg.4434 and peg.4435 and peg.4534 and peg.4613 and peg.4918 and peg.5159 and peg.5292 and peg.5295 and peg.5297 and peg.5311 and peg.59 and peg.73 and peg.83 and peg.85 and peg.90 and peg.94 and peg.95 and peg.96) or (peg.101 and peg.102 and peg.105 and peg.106 and peg.107 and peg.108 and peg.109 and peg.11 and peg.110 and peg.111 and peg.112 and peg.113 and peg.114 and peg.115 and peg.116 and peg.117 and peg.118 and peg.119 and peg.120 and peg.121 and peg.122 and peg.123 and peg.124 and peg.125 and peg.130 and peg.131 and peg.132 and peg.134 and peg.138 and peg.139 and peg.1996 and peg.2002 and peg.2195 and peg.295 and peg.296 and peg.297 and peg.3120 and peg.33 and peg.3617 and peg.3628 and peg.3636 and peg.3648 and peg.3652 and peg.3666 and peg.3674 and peg.3730 and peg.4143 and peg.4185 and peg.4198 and peg.4263 and peg.4277 and peg.4278 and peg.4316 and peg.4318 and peg.4331 and peg.4433 and peg.4434 and peg.4435 and peg.4534 and peg.4537 and peg.4613 and peg.5159 and peg.5292 and peg.5295 and peg.5297 and peg.5311 and peg.59 and peg.73 and peg.83 and peg.85 and peg.94 and peg.95 and peg.96) or (peg.101 and peg.102 and peg.105 and peg.106 and peg.107 and peg.108 and peg.109 and peg.11 and peg.110 and peg.111 and peg.112 and peg.113 and peg.114 and peg.115 and peg.116 and peg.117 and peg.118 and peg.119 and peg.120 and peg.121 and peg.122 and peg.123 and peg.124 and peg.125 and peg.130 and peg.131 and peg.132 and peg.134 and peg.138 and peg.139 and peg.1996 and peg.2002 and peg.2195 and peg.295 and peg.296 and peg.297 and peg.3120 and peg.33 and peg.3617 and peg.3628 and peg.3636 and peg.3648 and peg.3652 and peg.3666 and peg.3674 and peg.3730 and peg.4143 and peg.4185 and peg.4198 and peg.4263 and peg.4277 and peg.4278 and peg.4316 and peg.4318 and peg.4331 and peg.4433 and peg.4434 and peg.4435 and peg.4534 and peg.4613 and peg.4918 and peg.5159 and peg.5292 and peg.5295 and peg.5297 and peg.5311 and peg.59 and peg.73 and peg.83 and peg.85 and peg.94 and peg.95 and peg.96) or (peg.101 and peg.102 and peg.105 and peg.106 and peg.107 and peg.108 and peg.109 and peg.11 and peg.110 and peg.111 and peg.112 and peg.113 and peg.114 and peg.115 and peg.116 and peg.117 and peg.118 and peg.119 and peg.120 and peg.121 and peg.122 and peg.123 and peg.124 and peg.125 and peg.130 and peg.131 and peg.132 and peg.134 and peg.138 and peg.139 and peg.1996 and peg.2002 and peg.2195 and peg.295 and peg.296 and peg.297 and peg.3120 and peg.33 and peg.3617 and peg.3628 and peg.3636 and peg.3648 and peg.3652 and peg.3666 and peg.3674 and peg.3730 and peg.4185 and peg.4198 and peg.4220 and peg.4263 and peg.4277 and peg.4278 and peg.4316 and peg.4318 and peg.4331 and peg.4433 and peg.4434 and peg.4435 and peg.4534 and peg.4537 and peg.4613 and peg.5159 and peg.5292 and peg.5295 and peg.5297 and peg.5311 and peg.59 and peg.73 and peg.83 and peg.85 and peg.94 and peg.95 and peg.96) or (peg.101 and peg.102 and peg.105 and peg.106 and peg.107 and peg.108 and peg.109 and peg.11 and peg.110 and peg.111 and peg.112 and peg.113 and peg.114 and peg.115 and peg.116 and peg.117 and peg.118 and peg.119 and peg.120 and peg.121 and peg.122 and peg.123 and peg.124 and peg.125 and peg.130 and peg.131 and peg.132 and peg.134 and peg.138 and peg.139 and peg.1996 and peg.2002 and peg.2195 and peg.295 and peg.296 and peg.297 and peg.3120 and peg.33 and peg.3617 and peg.3628 and peg.3636 and peg.3648 and peg.3652 and peg.3666 and peg.3674 and peg.3730 and peg.4185 and peg.4198 and peg.4220 and peg.4263 and peg.4277 and peg.4278 and peg.4316 and peg.4318 and peg.4331 and peg.4433 and peg.4434 and peg.4435 and peg.4534 and peg.4613 and peg.4918 and peg.5159 and peg.5292 and peg.5295 and peg.5297 and peg.5311 and peg.59 and peg.73 and peg.83 and peg.85 and peg.94 and peg.95 and peg.96) or (peg.101 and peg.102 and peg.105 and peg.106 and peg.107 and peg.108 and peg.109 and peg.11 and peg.110 and peg.111 and peg.112 and peg.113 and peg.114 and peg.115 and peg.116 and peg.117 and peg.118 and peg.119 and peg.120 and peg.121 and peg.122 and peg.123 and peg.124 and peg.125 and peg.130 and peg.131 and peg.132 and peg.134 and peg.138 and peg.139 and peg.1996 and peg.2002 and peg.2195 and peg.295 and peg.296 and peg.297 and peg.3120 and peg.33 and peg.3617 and peg.3628 and peg.3636 and peg.3648 and peg.3652 and peg.3666 and peg.3674 and peg.3730 and peg.4185 and peg.4198 and peg.4263 and peg.4277 and peg.4278 and peg.4316 and peg.4318 and peg.4331 and peg.4433 and peg.4434 and peg.4435 and peg.4534 and peg.4537 and peg.4613 and peg.5159 and peg.5292 and peg.5295 and peg.5297 and peg.5311 and peg.59 and peg.73 and peg.83 and peg.85 and peg.90 and peg.94 and peg.95 and peg.96) or (peg.101 and peg.102 and peg.105 and peg.106 and peg.107 and peg.108 and peg.109 and peg.11 and peg.110 and peg.111 and peg.112 and peg.113 and peg.114 and peg.115 and peg.116 and peg.117 and peg.118 and peg.119 and peg.120 and peg.121 and peg.122 and peg.123 and peg.124 and peg.125 and peg.130 and peg.131 and peg.132 and peg.134 and peg.138 and peg.139 and peg.1996 and peg.2002 and peg.2195 and peg.295 and peg.296 and peg.297 and peg.3120 and peg.33 and peg.3617 and peg.3628 and peg.3636 and peg.3648 and peg.3652 and peg.3666 and peg.3674 and peg.3730 and peg.4185 and peg.4198 and peg.4263 and peg.4277 and peg.4278 and peg.4316 and peg.4318 and peg.4331 and peg.4433 and peg.4434 and peg.4435 and peg.4534 and peg.4613 and peg.4918 and peg.5159 and peg.5292 and peg.5295 and peg.5297 and peg.5311 and peg.59 and peg.73 and peg.83 and peg.85 and peg.90 and peg.94 and peg.95 and peg.96) or (peg.101 and peg.102 and peg.105 and peg.106 and peg.107 and peg.108 and peg.109 and peg.11 and peg.110 and peg.111 and peg.112 and peg.113 and peg.114 and peg.115 and peg.116 and peg.117 and peg.118 and peg.119 and peg.120 and peg.121 and peg.122 and peg.123 and peg.124 and peg.125 and peg.130 and peg.131 and peg.132 and peg.134 and peg.138 and peg.139 and peg.1996 and peg.2002 and peg.2195 and peg.295 and peg.296 and peg.297 and peg.3120 and peg.33 and peg.3617 and peg.3636 and peg.3648 and peg.3652 and peg.3666 and peg.3674 and peg.368 and peg.3730 and peg.4143 and peg.4185 and peg.4198 and peg.4263 and peg.4277 and peg.4278 and peg.4316 and peg.4318 and peg.4331 and peg.4433 and peg.4434 and peg.4435 and peg.4534 and peg.4537 and peg.4613 and peg.5159 and peg.5292 and peg.5295 and peg.5297 and peg.5311 and peg.59 and peg.73 and peg.83 and peg.85 and peg.94 and peg.95 and peg.96) or (peg.101 and peg.102 and peg.105 and peg.106 and peg.107 and peg.108 and peg.109 and peg.11 and peg.110 and peg.111 and peg.112 and peg.113 and peg.114 and peg.115 and peg.116 and peg.117 and peg.118 and peg.119 and peg.120 and peg.121 and peg.122 and peg.123 and peg.124 and peg.125 and peg.130 and peg.131 and peg.132 and peg.134 and peg.138 and peg.139 and peg.1996 and peg.2002 and peg.2195 and peg.295 and peg.296 and peg.297 and peg.3120 and peg.33 and peg.3617 and peg.3636 and peg.3648 and peg.3652 and peg.3666 and peg.3674 and peg.368 and peg.3730 and peg.4143 and peg.4185 and peg.4198 and peg.4263 and peg.4277 and peg.4278 and peg.4316 and peg.4318 and peg.4331 and peg.4433 and peg.4434 and peg.4435 and peg.4534 and peg.4613 and peg.4918 and peg.5159 and